A KEGG organism pathway
Organism: Enterobacter sp. E20 (Prokaryotes > Bacteria > Enterobacteria > Enterobacter)
Derived from the reference map by orthology, which does not show that the pathway is active here.
Only part of this genome's gene assignments is listed here.

Genes
  NI40_008790: phage tail protein [K26968]
  NI40_008795: phage tail protein [K26969]

This pathway is Virion - Bacteriophage lambda - Enterobacter sp. E20.
KEGG pathway enx03258
Class: Genetic Information Processing > Information processing in viruses
